One subsystem of Lactobacillus plantarum WCFS1 (zimmmermann-kogadeeva-group/GEMsembler), a genome-scale metabolic model of Lactiplantibacillus plantarum WCFS1: 15 reactions and 20 genes.
The model file names no subsystems; reactions are grouped by the subsystem or pathway that their identifiers have in BiGG, VMH, KEGG or MetaCyc, so a group may be only a fragment of its pathway.

reaction | equation | compartment | EC | gene rule | PMID
calcium transport via ABC system | ATP [cytoplasm] + calcium(2+) [extracellular] + Water [cytoplasm] -> ADP [cytoplasm] + calcium(2+) [cytoplasm] + proton [cytoplasm] + hydrogenphosphate [cytoplasm] | several | 3.6.3, 3.6.3.8 | - | -
cytochrome oxidase bd (ubiquinol-8: 2 protons) | 2 proton [cytoplasm] + 0.5 O2 [cytoplasm] + Ubiquinol-8 [cytoplasm] -> Water [cytoplasm] + 2 proton [extracellular] + Ubiquinone-8 [cytoplasm] | several | 1.10.3.14 | 220668.9.951_17.peg or 220668.9.952_19.peg | -
fumarate reductase | Fumarate + Ubiquinol-8 -> Ubiquinone-8 + Succinate | cytoplasm | 1.3.99.1 | - | -
glycerol-3-phosphate dehydrogenase (ubiquinone-8) | Glycerol 3-phosphate + Ubiquinone-8 -> Dihydroxyacetone phosphate + Ubiquinol-8 | cytoplasm | 1.1.99.5 | 220668.9.peg.315 | -
glycerol-3-phosphate dehydrogenase (demethylmenaquinone-8) | 2-Demethylmenaquinone 8 + Glycerol 3-phosphate -> 2-Demethylmenaquinol 8 + Dihydroxyacetone phosphate | cytoplasm | 1.1.99.5 | 220668.9.peg.315 | -
hydrogenase (ubiquinone-8: 2 protons) | Hydrogen [cytoplasm] + 2 proton [cytoplasm] + Ubiquinone-8 [cytoplasm] -> 2 proton [extracellular] + Ubiquinol-8 [cytoplasm] | several | 1.12.99.6 | 220668.9.peg.951 | -
D-lactate dehydrogenase | D-lactate + Ubiquinone-8 -> Pyruvate + Ubiquinol-8 | cytoplasm | 1.1.2.4 | 220668.9.peg.1742 or 220668.9.peg.741 | -
L-Lactate dehydrogenase (ubiquinone) | L-lactate + Ubiquinone-8 -> Pyruvate + Ubiquinol-8 | cytoplasm | 1.1.2.3 | 220668.9.peg.1057 or 220668.9.peg.1819 or 220668.9.peg.1985 or 220668.9.peg.297 or 220668.9.peg.444 or 220668.9.peg.931 | -
NADH dehydrogenase (ubiquinone-8 ) | proton + Nicotinamide adenine dinucleotide - reduced + Ubiquinone-8 -> Nicotinamide adenine dinucleotide + Ubiquinol-8 | cytoplasm | 1.6.5.3 | 220668.9.peg.2477 or 220668.9.peg.266 or 220668.9.peg.51 or 220668.9.peg.647 | -
NADH dehydrogenase (demethylmenaquinone-8 & 0 protons) | 2-Demethylmenaquinone 8 + proton + Nicotinamide adenine dinucleotide - reduced -> 2-Demethylmenaquinol 8 + Nicotinamide adenine dinucleotide | cytoplasm | 1.6.5.3 | 220668.9.peg.2477 or 220668.9.peg.266 or 220668.9.peg.51 or 220668.9.peg.647 | -
Nitrate reductase (Ubiquinol-8) | 2 proton [cytoplasm] + Nitrate [cytoplasm] + Ubiquinol-8 [cytoplasm] -> Water [cytoplasm] + 2 proton [extracellular] + Nitrite [cytoplasm] + Ubiquinone-8 [cytoplasm] | several | 1.7.99.4 | 220668.9.1259_1.peg or 220668.9.1260_2.peg or 220668.9.1261_4.peg or 220668.9.1262_3.peg | -
glycerol-3-phosphate dehydrogenase (menaquinone-8) | Glycerol 3-phosphate + Menaquinone 8 -> Dihydroxyacetone phosphate + Menaquinol 8 | cytoplasm | 1.1.99.5 | 220668.9.peg.315 | -
Nitrate reductase (Menaquinol-8) | 2 proton [cytoplasm] + Menaquinol 8 [cytoplasm] + Nitrate [cytoplasm] -> Water [cytoplasm] + 2 proton [extracellular] + Menaquinone 8 [cytoplasm] + Nitrite [cytoplasm] | several | 1.7.99.4 | 220668.9.1259_1.peg or 220668.9.1260_2.peg or 220668.9.1261_4.peg or 220668.9.1262_3.peg | -
L-Lactate dehydrogenase (menaquinone) | L-lactate + Menaquinone 8 -> Menaquinol 8 + Pyruvate | cytoplasm | 1.1.2.3 | 220668.9.peg.1057 or 220668.9.peg.1819 or 220668.9.peg.1985 or 220668.9.peg.297 or 220668.9.peg.444 or 220668.9.peg.931 | -
NADH dehydrogenase (menaquinone-8 & 0 protons) | proton + Menaquinone 8 + Nicotinamide adenine dinucleotide - reduced -> Menaquinol 8 + Nicotinamide adenine dinucleotide | cytoplasm | 1.6.5.3 | 220668.9.peg.2477 or 220668.9.peg.266 or 220668.9.peg.51 or 220668.9.peg.647 | -

Subsystem: Oxidative Phosphorylation